A KEGG organism pathway
Organism: Aeromonas hydrophila subsp. hydrophila AL09-71 (Prokaryotes > Bacteria > other Gammaproteobacteria > Aeromonas)
Projected from a reference pathway through KEGG orthologs, so not all of it need apply to this organism.

Genes:
* V428_07620: flagellar hook-basal body protein FliE [K02408]
* V428_07625: flagellar M-ring protein FliF [K02409]
* V428_07630: flagellar motor switch protein FliG [K02410]
* V428_07635: flagellar assembly protein FliH [K02411]
* fliI (V428_07640): ATP synthase [K02412; EC 7.4.2.8]
* V428_07645: flagellar export protein FliJ [K02413]
* V428_07650: flagellar hook-length control protein FliK [K02414]
* V428_00995: flagellar basal body protein FliL [K02415]
* fliL (V428_07655): flagellar basal body-associated protein FliL [K02415]
* V428_07660: flagellar motor switch protein FliM [K02416]
* V428_07665: flagellar motor switch protein FliN [K02417]
* V428_07670: flagellar biosynthesis protein FliO [K02418]
* V428_07675: flagellar biosynthesis protein flip [K02419]
* V428_07680: flagellar biosynthesis protein FliQ [K02420]
* V428_07685: flagellar biosynthesis protein FliR [K02421]
* V428_07695: flagellar biosynthesis protein FlhA [K02400]
* V428_07690: flagellar biosynthesis protein FlhB [K02401]
* V428_15845: flagellar basal body P-ring biosynthesis protein FlgA [K02386]
* flgB (V428_15830): flagellar basal body rod protein FlgB [K02387]
* V428_15825: flagellar basal body rod protein FlgC [K02388]
* V428_15820: flagellar basal body rod modification protein FlgD [K02389]
* V428_15815: flagellar hook protein FlgE [K02390]
* V428_15810: flagellar basal body rod protein FlgF [K02391]
* flgG (V428_15805): flagellar basal body rod protein FlgG [K02392]
* V428_15800: flagellar L-ring protein FlgH [K02393]
* V428_15795: flagellar P-ring protein FlgI [K02394]
* V428_15790: glucosaminidase [K02395]
* V428_15785: flagellar hook protein FlgK [K02396]
* V428_15780: flagellar hook protein FlgL [K02397]
* V428_06050: hypothetical protein [K24344]
* V428_06055: hypothetical protein [K09860]
* V428_03540: flagellar protein MotX [K21217]
* V428_14505: flagellar protein MotY [K21218]
* V428_09605: flagellin [K02406]
* V428_09610: flagellin [K02406]
* V428_09635: flagellar hook protein FliD [K02407]
* V428_09640: flagellar protein FliS [K02422]
* motC (V428_07735): flagellar motor protein [K02556]
* V428_10075: chemotaxis protein MotA [K02556]
* V428_18395: flagellar motor protein PomA [K02556]
* V428_07740: cell envelope biogenesis protein OmpA [K02557]
* V428_10070: flagellar motor protein MotB [K02557]
* motB (V428_18390): flagellar motor protein MotB [K02557]
* V428_15850: anti-sigma [K02398]
* factor: negative regulator of flagellin synthesis FlgM [K02398]
* V428_15855: flagellar biosynthesis protein FlgN [K02399]
* V428_14885: amino acid ABC transporter substrate-binding protein [K02424]
* V428_04440: RNA polymerase subunit sigma-70 [K03086]
* V428_15750: Fis family transcriptional regulator [K10941]
* V428_21645: RNA polymerase factor sigma-54 [K03092]
* V428_15740: Fis family transcriptional regulator [K10943]
* V428_07710: RNA polymerase sigma 70 [K02405]

Name of this pathway: Flagellar assembly - Aeromonas hydrophila subsp. hydrophila AL09-71
KEGG pathway ahr02040
Class: Cellular Processes > Cell motility

Related pathways:
* Bacterial chemotaxis; Bacterial secretion system
